Glycolysis / Gluconeogenesis in Mycobacterium bovis (strain ATCC BAA-935 / AF2122/97)
Subsystem of Path2Models BMID000000140777, a genome-scale metabolic model of Mycobacterium bovis (strain ATCC BAA-935 / AF2122/97). It holds 39 reactions and 50 genes.
The model assigns no subsystems; reactions are grouped by the KEGG pathway of their KEGG reaction, so a group may be only a fragment of its pathway. Arrows are two-way because the pipeline did not curate directions.

reaction | equation | compartment | EC | gene rule | PMID
D-fructose-1,6-bisphosphate D-glyceraldehyde-3-phosphate-lyase (glycerone-phosphate-forming) | D-fructofuranose 1,6-bisphosphate(4-) ⇌ D-glyceraldehyde 3-phosphate + glycerone phosphate | intracellular | 4.1.2.13 | Mb0370c | -
D-glyceraldehyde-3-phosphate:NAD+ oxidoreductase (phosphorylating) | H(+) + NADH(2-) + 3-phosphonato-D-glyceroyl phosphate(4-) ⇌ D-glyceraldehyde 3-phosphate + NAD(+) + phosphate | intracellular | 1.2.1.12, 1.2.1.13, 1.2.1.59 | Mb1471 | -
D-glyceraldehyde-3-phosphate aldose-ketose-isomerase | glycerone phosphate ⇌ D-glyceraldehyde 3-phosphate | intracellular | 5.3.1.1 | Mb1473 | -
D-glyceraldehyde-3-phosphate:NADP+ oxidoreductase (phosphorylating) | H(+) + 3-phosphonato-D-glyceroyl phosphate(4-) + NADPH ⇌ NADP(+) + D-glyceraldehyde 3-phosphate + phosphate | intracellular | 1.2.1.13, 1.2.1.59 | Mb1471 | -
Acetaldehyde:NADP+ oxidoreductase | H2O + NADP(+) + acetaldehyde ⇌ 2 H(+) + acetate + NADPH | intracellular | 1.2.1.3, 1.2.1.4, 1.2.1.5 | Mb0152 or Mb0228c or Mb0467 or Mb0791 or Mb2883c or Mb3321 | -
Acetaldehyde:NAD+ oxidoreductase | H2O + acetaldehyde + NAD(+) ⇌ 2 H(+) + NADH(2-) + acetate | intracellular | 1.17.1.4, 1.2.1.18, 1.2.1.19, 1.2.1.21, 1.2.1.22, 1.2.1.24, 1.2.1.28, 1.2.1.3, 1.2.1.31, 1.2.1.32, 1.2.1.36, 1.2.1.39, 1.2.1.41, 1.2.1.46, 1.2.1.47, 1.2.1.48, 1.2.1.5, 1.2.1.69, 1.2.1.8, 1.5.1.12 | Mb0152 or Mb0228c or Mb0467 or Mb0791 or Mb2883c or Mb3321 | -
Acetate:CoA ligase (AMP-forming) | diphosphate(3-) + AMP + acetyl-CoA(4-) ⇌ CoA + acetate + ATP | intracellular | 6.2.1.1 | Mb3691 | -
Acetate:CoA ligase (ADP-forming) | CoA + acetate + ATP ⇌ acetyl-CoA(4-) + ADP + phosphate | intracellular | 6.2.1.13 | Mb3691 | -
acetyl-CoA:enzyme N6-(dihydrolipoyl)lysine S-acetyltransferase | dihydrolipoylprotein + acetyl-CoA(4-) ⇌ CoA + [Dihydrolipoyllysine-residue acetyltransferase] S-acetyldihydrolipoyllysine | intracellular | 2.3.1.12 | Mb2523c or Mb0471 or Mb0819c or Mb0866 or Mb2265 or Mb2524c or Mb2525c or Mb3331c | -
R03270 | H(+) + [Dihydrolipoyllysine-residue acetyltransferase] S-acetyldihydrolipoyllysine + Thiamine diphosphate ⇌ 2-Hydroxyethyl-ThPP + Enzyme N6-(lipoyl)lysine | intracellular | 1.2.4.1 | Mb0866 or Mb2265 or Mb2524c or Mb2525c or Mb0471 or Mb0819c or Mb2523c or Mb3331c | -
pyruvate:thiamin diphosphate acetaldehydetransferase (decarboxylating) | H(+) + H(+) + pyruvate + Thiamine diphosphate ⇌ CO(2) + 2-Hydroxyethyl-ThPP | intracellular | 1.2.4.1, 2.2.1.6, 4.1.1.1 | Mb0866 or Mb2265 or Mb2524c or Mb2525c or Mb1851 or Mb3027c or Mb3028c or Mb3499c or Mb3539c or Mb0471 or Mb0819c or Mb2523c or Mb3331c | -
GTP:oxaloacetate carboxy-lyase (adding GTP;phosphoenolpyruvate-forming) | H(+) + oxaloacetate + GTP ⇌ CO(2) + GDP(2-) + phosphoenolpyruvate | intracellular | 4.1.1.32 | Mb0217 | -
ITP:oxaloacetate carboxy-lyase (adding ITP; phosphoenolpyruvate-forming) | H(+) + CO(2) + phosphoenolpyruvate + IDP ⇌ ITP(3-) + oxaloacetate | intracellular | 4.1.1.32, 4.1.1.49 | Mb0217 | -
ATP:oxaloacetate carboxy-lyase (transphosphorylating;phosphoenolpyruvate-forming) | CO(2) + ADP + phosphoenolpyruvate ⇌ ATP + oxaloacetate | intracellular | 4.1.1.49 | Mb0217 | -
pyruvate:ferredoxin 2-oxidoreductase (CoA-acetylating) | H(+) + CO(2) + reduced ferredoxin + acetyl-CoA(4-) ⇌ CoA + oxidized ferredoxin + pyruvate | intracellular | 1.2.7.-, 1.2.7.1 | Mb0471 or Mb0819c or Mb0866 or Mb2265 or Mb2523c or Mb2524c or Mb2525c or Mb3331c | -
ATP:pyruvate 2-O-phosphotransferase | pyruvate + ATP ⇌ H(+) + ADP + phosphoenolpyruvate | intracellular | 2.7.1.40 | Mb1643 or Mb2472c | -
2-phospho-D-glycerate hydro-lyase (phosphoenolpyruvate-forming) | H2O + phosphoenolpyruvate ⇌ 2-phospho-D-glycerate | intracellular | 4.2.1.11 | Mb1051 | -
2-Phospho-D-glycerate 2,3-phosphomutase | 3-phospho-D-glycerate ⇌ 2-phospho-D-glycerate | intracellular | 5.4.2.1, 5.4.2.4 | Mb0499 or Mb2253c or Mb2442c or Mb3240 or Mb3867c | -
(S)-Lactate:NAD+ oxidoreductase | H(+) + NADH(2-) + pyruvate ⇌ (S)-lactate + NAD(+) | intracellular | 1.1.1.27 | Mb0713 or Mb1903c | -
ethanol:NAD+ oxidoreductase | H(+) + NADH(2-) + acetaldehyde ⇌ ethanol + NAD(+) | intracellular | 1.1.1.1, 1.1.1.6, 1.1.1.71, 1.1.1.78 | Mb0167c or Mb0784c or Mb1557 or Mb1893 or Mb3113 | -
Ethanol:NADP+ oxidoreductase | H(+) + NADPH + acetaldehyde ⇌ ethanol + NADP(+) | intracellular | 1.1.1.1, 1.1.1.184, 1.1.1.191, 1.1.1.2, 1.1.1.21, 1.1.1.215, 1.1.1.263, 1.1.1.265, 1.1.1.283, 1.1.1.71, 1.1.1.72, 1.1.1.79, 1.1.1.91 | Mb0167c or Mb0784c or Mb1557 or Mb1893 or Mb3113 | -
ethanol:cytochrome c oxidoreductase | 2 H(+) + 2 ferrocytochrome c + acetaldehyde ⇌ 2 ferricytochrome c + ethanol | intracellular | 1.1.2.8 | Mb0167c or Mb0784c or Mb1557 or Mb1893 or Mb3113 | -
ethanol:cytochrome c oxidoreductase | 2 H(+) + 2 a reduced cytochrome cL + acetaldehyde ⇌ ethanol + 2 Cytochrome cL | intracellular | 1.1.2.7 | Mb0167c or Mb0784c or Mb1557 or Mb1893 or Mb3113 | -
enzyme N6-(dihydrolipoyl)lysine:NAD+ oxidoreductase | H(+) + NADH(2-) + Enzyme N6-(lipoyl)lysine ⇌ dihydrolipoylprotein + NAD(+) | intracellular | 1.8.1.4 | Mb0471 or Mb0819c or Mb3331c or Mb2238 or Mb2481c or Mb2482c or Mb0866 or Mb2265 or Mb2523c or Mb2524c or Mb2525c | -
ATP:D-fructose-6-phosphate 1-phosphotransferase | H(+) + D-fructofuranose 1,6-bisphosphate(4-) + ADP ⇌ ATP + beta-D-fructofuranose 6-phosphate(2-) | intracellular | 2.7.1.11 | Mb2054c or Mb3035c or Mb1129c | -
D-Fructose-1,6-bisphosphate 1-phosphohydrolase | H2O + D-fructofuranose 1,6-bisphosphate(4-) ⇌ beta-D-fructofuranose 6-phosphate(2-) + phosphate | intracellular | 3.1.3.11 | Mb1129c or Mb2054c or Mb3035c | -
alpha-D-Glucose 6-phosphate ketol-isomerase | beta-D-fructofuranose 6-phosphate(2-) ⇌ alpha-D-glucose 6-phosphate(2-) | intracellular | 5.3.1.9 | Mb0971c | -
alpha-D-Glucose 1-phosphate 1,6-phosphomutase | alpha-D-glucose 6-phosphate(2-) ⇌ alpha-D-glucose 1-phosphate(2-) | intracellular | 5.4.2.10, 5.4.2.2, 5.4.2.5, 5.4.2.6, 5.4.2.8 | Mb3095c | -
alpha-D-Glucose 6-phosphate ketol-isomerase | alpha-D-glucose 6-phosphate(2-) ⇌ beta-D-glucose 6-phosphate(2-) | intracellular | 5.1.3.15, 5.3.1.9 | Mb0971c | -
D-glucose-6-phosphate aldose-ketose-isomerase | beta-D-fructofuranose 6-phosphate(2-) ⇌ beta-D-glucose 6-phosphate(2-) | intracellular | 5.3.1.9 | Mb0971c | -
ATP:beta-D-glucose 6-phosphotransferase | H(+) + beta-D-glucose 6-phosphate(2-) + ADP ⇌ beta-D-glucose + ATP | intracellular | 2.7.1.1, 2.7.1.2 | Mb0669 or Mb2721 | -
Polyphosphate:D-glucose 6-phosphotransferase | beta-D-glucose + an oligophosphate ⇌ an oligophosphate + beta-D-glucose 6-phosphate(2-) | intracellular | 2.7.1.63 | Mb2721 or Mb0669 | -
Polyphosphate:D-glucose 6-phosphotransferase | an oligophosphate + alpha-D-glucose ⇌ an oligophosphate + alpha-D-glucose 6-phosphate(2-) | intracellular | 2.7.1.63 | Mb2721 or Mb0669 | -
ATP:alpha-D-glucose 6-phosphotransferase | H(+) + alpha-D-glucose 6-phosphate(2-) + ADP ⇌ ATP + alpha-D-glucose | intracellular | 2.7.1.1, 2.7.1.2 | Mb0669 or Mb2721 | -
alpha-D-Glucose 6-phosphate phosphohydrolase | H2O + alpha-D-glucose 6-phosphate(2-) ⇌ phosphate + alpha-D-glucose | intracellular | 3.1.3.9 | Mb0669 or Mb2721 | -
ADP:D-glucose 6-phosphotransferase | H(+) + AMP + alpha-D-glucose 6-phosphate(2-) ⇌ ADP + alpha-D-glucose | intracellular | 2.7.1.147 | Mb0669 or Mb2721 | -
ADP:D-glucose 6-phosphotransferase | H(+) + AMP + beta-D-glucose 6-phosphate(2-) ⇌ beta-D-glucose + ADP | intracellular | 2.7.1.147 | Mb0669 or Mb2721 | -
ADP:D-fructose-6-phosphate 1-phosphotransferase | H(+) + AMP + D-fructofuranose 1,6-bisphosphate(4-) ⇌ ADP + beta-D-fructofuranose 6-phosphate(2-) | intracellular | 2.7.1.146 | Mb1129c or Mb2054c or Mb3035c | -
ATP:3-phospho-D-glycerate 1-phosphotransferase | 3-phosphonato-D-glyceroyl phosphate(4-) + ADP ⇌ 3-phospho-D-glycerate + ATP | intracellular | 2.7.2.3 | Mb1472 | -